# D-Amino acid metabolism - Streptococcus suis S735 (serotype 2)
KEGG pathway sup00470
Organism: Streptococcus suis S735 (serotype 2) (Prokaryotes > Bacteria > Bacilli > Streptococcus)
The steps and any description are KEGG's general ones. This genome's genes are matched to them by orthology.
Class: Metabolism > Metabolism of other amino acids

## Reactions
* L-Alanine <=> D-Alanine (R00401, EC 5.1.1.1). Catalysed by alanine racemase: alr (YYK_07735).
* D-Alanine => D-Alanyl-D-alanine. ATP + 2 D-Alanine <=> ADP + Orthophosphate + D-Alanyl-D-alanine (R01150, EC 6.3.2.4). Catalysed by D-alanine-D-alanine ligase: ddl (YYK_05650).
* D-Alanine => O-D-Alanyl-poly(ribitol phosphate). ATP + D-Alanine + Poly(ribitol phosphate) <=> AMP + Diphosphate + O-D-Alanyl-poly(ribitol phosphate) (R02718, EC 6.1.1.13). Catalysed by D-alanine--poly(phosphoribitol) ligase subunit 1: YYK_02820; D-alanine--poly(phosphoribitol) ligase subunit 2: YYK_02830.
* D-Glutamate => UDP-N-acetylmuramoyl-L-alanyl-D-glutamate. ATP + UDP-N-acetylmuramoyl-L-alanine + D-Glutamate <=> ADP + Orthophosphate + UDP-N-acetylmuramoyl-L-alanyl-D-glutamate (R02783, EC 6.3.2.9). Catalysed by UDP-N-acetylmuramoylalanine--D-glutamate ligase: murD (YYK_02060).
* L-Glutamate <=> D-Glutamate (R00260, EC 5.1.1.3). Catalysed by glutamate racemase: YYK_07265.
* meso-2,6-Diaminoheptanedioate => L-Lysine. meso-2,6-Diaminoheptanedioate <=> L-Lysine + CO2 (R00451, EC 4.1.1.20). Catalysed by diaminopimelate decarboxylase: YYK_07275.
